One subsystem of 2702.501 (emmamglass/bacterialvaginosis_interactions), a genome-scale metabolic model of Gardnerella vaginalis: 17 reactions and 15 genes.
The model file names no subsystems; reactions are grouped by the subsystem or pathway that their identifiers have in BiGG, VMH, KEGG or MetaCyc, so a group may be only a fragment of its pathway.
The model names genes by KEGG entries, such as gva:HMPREF0424_0569. These are probably homologs, not this organism's own genes.

1. L-Serine hydro-lyase (deaminating), EC 4.3.1.17
   L-Serine <-> Dehydroalanine + H2O  (cytosol)
   Genes: gva:HMPREF0424_0569

2. 3-Mercaptolactate:NAD+ oxidoreductase, EC 1.1.1.27
   3-Mercaptolactate + NAD <-> Mercaptopyruvate + NADH + H+  (cytosol)
   Genes: gva:HMPREF0424_0663

3. CGT, EC 2.6.1.1, 2.6.1.3
   L-Glutamate + Mercaptopyruvate <-> 2-Oxoglutarate + L-Cysteine  (cytosol)
   Genes: gva:HMPREF0424_1220

4. L-Cysteate:2-oxoglutarate aminotransferase, EC 2.6.1.1
   L-Cysteate + 2-Oxoglutarate <-> 3-Sulfopyruvate + L-Glutamate  (cytosol)
   Genes: gva:HMPREF0424_1220

5. 3-Sulfino-L-Alanine:2-Oxoglutarate Aminotransferase, EC 2.6.1.1
   3-Sulfinoalanine + 2-Oxoglutarate <-> 3-Sulfinopyruvate + L-Glutamate  (cytosol)
   Genes: gva:HMPREF0424_1220

6. (R)-2-hydroxyacid:NAD+ oxidoreductase, EC 1.1.1.272, 1.1.1.337
   (2R)-3-Sulfolactate + NAD <-> NADH + H+ + 3-Sulfopyruvate  (cytosol)
   Genes: gva:HMPREF0424_0584

7. Serine Acetyltransferase, EC 2.3.1.30
   Acetyl-CoA + L-Serine <-> O-Acetyl-L-serine + CoA  (cytosol)
   Genes: mpl:Mpal_1220 or gvh:HMPREF9231_0552

8. Cysteine Synthase, EC 2.5.1.47, 2.5.1.65
   H2S + O-Acetyl-L-serine -> Acetate + L-Cysteine  (cytosol)
   Genes: pfla:Pflav_073950 or gva:HMPREF0424_0549

9. 5-Methyltetrahydropteroyltriglutamate---Homocysteine S-Methyltransferase, EC 2.1.1.14
   Homocysteine + 5-Methyltetrahydropteroyltri-L-glutamate -> L-Methionine + Tetrahydropteroyltri-L-glutamate  (cytosol)
   Genes: gva:HMPREF0424_0934

10. 5-Methyltetrahydrofolate:L-homocysteine S-methyltransferase, EC 2.1.1.13
   5-Methyltetrahydrofolate + Homocysteine <-> L-Methionine + Tetrahydrofolate  (cytosol)
   Genes: daa:AKL17_2636

11. Methionine Adenosyltransferase, EC 2.5.1.6
   H2O + ATP + L-Methionine -> Phosphate + PPi + S-Adenosyl-L-methionine + H+  (cytosol)
   Genes: gva:HMPREF0424_0913

12. DNA (cytosine-5-)-methyltransferase, EC 2.1.1.37
   S-Adenosyl-L-methionine + DNA cytosine <-> S-Adenosyl-homocysteine + DNA 5-methylcytosine + H+  (cytosol)
   Genes: dsw:QR90_05065

13. S-Adenosyl-L-homocysteine homocysteinylribohydrolase, EC 3.2.2.9
   H2O + S-Adenosyl-homocysteine <-> S-Ribosylhomocysteine + Adenine  (cytosol)
   Genes: gva:HMPREF0424_0220

14. 5'-methylthioadenosine nucleosidase, EC 3.2.2.16, 3.2.2.9
   H2O + 5-Methylthioadenosine <-> 5-Methylthio-D-ribose + Adenine  (cytosol)
   Genes: gva:HMPREF0424_0220

15. S-(5-deoxy-D-ribos-5-yl)-L-homocysteine homocysteine-lyase[(4S)-4,5-dihydroxypentan-2,3-dione-forming], EC 4.4.1.21
   S-Ribosylhomocysteine -> N-(3-Oxododecanoyl)homoserine lactone + Homocysteine  (cytosol)
   Genes: gva:HMPREF0424_1054

16. Putrescine Aminopropyltransferase, EC 2.5.1.16
   Putrescine + S-Adenosylmethioninamine <-> 5-Methylthioadenosine + Spermidine + H+  (cytosol)
   Genes: dat:HRM2_06250

17. S-Adenosylmethioninamine:Spermidine 3-Aminopropyltransferase, EC 2.5.1.16, 2.5.1.22
   Spermine + H+ + 5-Methylthioadenosine <-> Spermidine + S-Adenosylmethioninamine  (cytosol)
   Genes: dat:HRM2_06250

Subsystem: Cysteine and methionine metabolism